C_acetobutylicum (DriesClose/Validation-PaRMMoSaHN): icosapentaenoate biosynthesis II (6-desaturase, mammals)
Organism: an organism or community that the file does not name
33 reactions.

reaction | equation | compartment | EC | gene rule | PMID
rxn00873_c0: Butanoate:CoA ligase (AMP-forming) | ATP + CoA + Butyrate → PPi + H+ + AMP + Butyryl-CoA | cytosol | 6.2.1.3 | - | -
rxn00947_c0: Palmitate:CoA ligase (AMP-forming) | ATP + CoA + Palmitate → PPi + H+ + AMP + Palmitoyl-CoA | cytosol | 6.2.1.3 | - | -
rxn05247_c0: FACOAL140(ISO) | ATP + CoA + fa1 → PPi + AMP + fa1coa | cytosol | 6.2.1.3 | - | -
rxn05248_c0: FACOAL150(anteiso) | ATP + CoA + fa4 → PPi + AMP + fa4coa | cytosol | 6.2.1.3 | - | -
rxn05249_c0: FACOAL150(ISO) | ATP + CoA + fa3 → PPi + AMP + fa3coa | cytosol | 6.2.1.3 | - | -
rxn05250_c0: FACOAL160(ISO) | ATP + CoA + fa6 → PPi + AMP + fa6coa | cytosol | 6.2.1.3 | - | -
rxn05251_c0: FACOAL170(anteiso) | ATP + CoA + fa12 → PPi + AMP + fa12coa | cytosol | 6.2.1.3 | - | -
rxn05252_c0: FACOAL170(ISO) | ATP + CoA + fa11 → PPi + AMP + fa11coa | cytosol | 6.2.1.3 | - | -
rxn05736_c0: acyl-coenzyme A ligase | ATP + CoA + Myristic acid → PPi + H+ + AMP + Myristoyl-CoA | cytosol | 6.2.1.3 | - | -
rxn08448_c0: fatty-acid-CoA ligase (decanoate transport via vectoral Co-A coupling) | ATP [cytosol] + CoA [cytosol] + H+ [extracellular space] + Decanoate [extracellular space] → PPi [cytosol] + 2 H+ [cytosol] + AMP [cytosol] + Decanoyl-CoA [cytosol] | several | 6.2.1.3 | - | -
rxn08449_c0: fatty-acid-CoA ligase (dodecanoate transport via vectoral Co-A coupling) | ATP [cytosol] + CoA [cytosol] + H+ [extracellular space] + ddca [extracellular space] → PPi [cytosol] + 2 H+ [cytosol] + AMP [cytosol] + Lauroyl-CoA [cytosol] | several | 6.2.1.3 | - | -
rxn08450_c0: fatty-acid-CoA ligase (tetradecanoate transport via vectoral Co-A coupling) | ATP [cytosol] + CoA [cytosol] + H+ [extracellular space] + Myristic acid [extracellular space] → PPi [cytosol] + 2 H+ [cytosol] + AMP [cytosol] + Myristoyl-CoA [cytosol] | several | 6.2.1.3 | - | -
rxn08451_c0: fatty-acid-CoA ligase (tetradecenoate transport via vectoral Co-A coupling) | ATP [cytosol] + CoA [cytosol] + H+ [extracellular space] + tetradecenoate [extracellular space] → PPi [cytosol] + H+ [cytosol] + AMP [cytosol] + Tetradecenoyl-CoA [cytosol] | several | 6.2.1.3 | - | -
rxn08452_c0: fatty-acid-CoA ligase (hexadecanoate transport via vectoral Co-A coupling) | ATP [cytosol] + CoA [cytosol] + H+ [extracellular space] + Palmitate [extracellular space] → PPi [cytosol] + 2 H+ [cytosol] + AMP [cytosol] + Palmitoyl-CoA [cytosol] | several | 6.2.1.3 | - | -
rxn08453_c0: fatty-acid-CoA ligase (hexadecenoate transport via vectoral Co-A coupling) | ATP [cytosol] + CoA [cytosol] + H+ [extracellular space] + hexadecenoate [extracellular space] → PPi [cytosol] + H+ [cytosol] + AMP [cytosol] + Hexadecenoyl-CoA [cytosol] | several | 6.2.1.3 | - | -
rxn08454_c0: fatty-acid-CoA ligase (octadecanoate transport via vectoral Co-A coupling) | ATP [cytosol] + CoA [cytosol] + H+ [extracellular space] + ocdca [extracellular space] → PPi [cytosol] + 2 H+ [cytosol] + AMP [cytosol] + strcoa [cytosol] | several | 6.2.1.3 | - | -
rxn08455_c0: fatty-acid-CoA ligase (octadecenoate transport via vectoral Co-A coupling) | ATP [cytosol] + CoA [cytosol] + H+ [extracellular space] + octadecenoate [extracellular space] → PPi [cytosol] + H+ [cytosol] + AMP [cytosol] + Octadecenoyl-CoA [cytosol] | several | 6.2.1.3 | - | -
rxn08456_c0: fatty-acid-CoA ligase (hexanoate transport via vectoral Co-A coupling) | ATP [cytosol] + CoA [cytosol] + H+ [extracellular space] + Hexanoate [extracellular space] → PPi [cytosol] + 2 H+ [cytosol] + AMP [cytosol] + Hexanoyl-CoA [cytosol] | several | 6.2.1.3 | - | -
rxn08457_c0: fatty-acid-CoA ligase (octanoate transport via vectoral Co-A coupling) | ATP [cytosol] + CoA [cytosol] + H+ [extracellular space] + octanoate [extracellular space] → PPi [cytosol] + 2 H+ [cytosol] + AMP [cytosol] + Octanoyl-CoA [cytosol] | several | 6.2.1.3 | - | -
rxn09444_c0: octanoyl-CoA ligase | ATP + CoA + octanoate → PPi + H+ + AMP + Octanoyl-CoA | cytosol | 6.2.1.3 | - | -
rxn09447_c0: fatty-acid--CoA ligase (octadecynoate) | ATP + CoA + octadecynoate → PPi + AMP + Octadecynoyl-CoA | cytosol | 6.2.1.3 | - | -
rxn09449_c0: acyl-coenzyme A ligase | ATP + CoA + ocdca → PPi + H+ + AMP + strcoa | cytosol | 6.2.1.3 | - | -
rxn09452_c0: acyl-coenzyme A ligase | ATP + CoA + ddca → PPi + H+ + AMP + Lauroyl-CoA | cytosol | 6.2.1.3 | - | -
rxn09453_c0: fatty-acid--CoA ligase (decanoate), peroxisomal | ATP + CoA + Decanoate → PPi + H+ + AMP + Decanoyl-CoA | cytosol | 6.2.1.3 | - | -
rxn10019_c0: fatty-acid--CoA ligase (Iso-C16:1) | ATP + CoA + Fatty acid (Iso-C16:1) ⇌ PPi + H+ + AMP + Iso-C16:1 CoA | cytosol | 6.2.1.3 | - | -
rxn10020_c0: fatty-acid--CoA ligase (anteiso-C17:1) | ATP + CoA + Fatty acid (Anteiso-C17:1) ⇌ PPi + H+ + AMP + Anteiso-C17:1 CoA | cytosol | 6.2.1.3 | - | -
rxn10021_c0: fatty-acid--CoA ligase (Iso-C17:1) | ATP + CoA + Fatty acid (Iso-C17:1) ⇌ PPi + H+ + AMP + Iso-C17:1 CoA | cytosol | 6.2.1.3 | - | -
rxn10404_c0: fatty-acid--CoA ligase (Iso-C14:0) | ATP + CoA + fa1 → PPi + AMP + Iso-C14:0 CoA | cytosol | 6.2.1.3 | - | -
rxn10405_c0: fatty-acid--CoA ligase (anteiso-C15:0) | ATP + CoA + fa4 → PPi + AMP + Anteiso-C15:0 CoA | cytosol | 6.2.1.3 | - | -
rxn10406_c0: fatty-acid--CoA ligase (Iso-C15:0) | ATP + CoA + fa3 → PPi + AMP + Iso-C15:0 CoA | cytosol | 6.2.1.3 | - | -
rxn10407_c0: fatty-acid--CoA ligase (Iso-C16:0) | ATP + CoA + fa6 → PPi + AMP + Iso-C16:0 CoA | cytosol | 6.2.1.3 | - | -
rxn10409_c0: fatty-acid--CoA ligase (Iso-C17:0) | ATP + CoA + fa11 → PPi + AMP + Iso-C17:0 CoA | cytosol | 6.2.1.3 | - | -
rxn12282_c0: acyl coa transferase (c18:1(c9)) | ATP + CoA + Oleate → PPi + H+ + AMP + cis-octadec-9-enoyl-coa | cytosol | 6.2.1.3 | - | -